AGORA2 Klebsiella pneumoniae subsp pneumoniae KPNIH8: Transport, periplasmatic (part 1 of 3)
Organism: Klebsiella pneumoniae subsp pneumoniae KPNIH8
476 reactions.
Reactions are grouped by the subsystem they have in other AGORA2 strains.

reaction | equation | compartment | EC | gene rule | PMID
12PPD_Stex: (S)-propane-1,2-diol diffusion extracellular to periplasm | (S)-propane-1,2-diol [extracellular] <-> (S)-propane-1,2-diol [periplasm] | several | - | - | -
12PPDtpp: S-Propane-1,2-diol facilitated transport, periplasmatic | (S)-propane-1,2-diol [periplasm] <-> (S)-propane-1,2-diol [cytoplasm] | several | - | - | -
13PPDtex: Propane-1,3-diol diffusion extracellular to periplasm | Propane-1,3-diol [extracellular] <-> Propane-1,3-diol [periplasm] | several | - | - | -
13PPDtpp: 1,3-propanediol transporter via diffusion, periplasmatic | Propane-1,3-diol [periplasm] <-> Propane-1,3-diol [cytoplasm] | several | - | - | -
15DAPtex: 1,5-Diaminopentane diffusion extracellular to periplasm | 1,5-Diaminopentane [extracellular] <-> 1,5-Diaminopentane [periplasm] | several | - | - | -
CADVtpp: Lysine/Cadaverine antiporter, periplasmatic | 1,5-Diaminopentane [cytoplasm] + H+ [periplasm] + L-lysine [periplasm] <-> 1,5-Diaminopentane [periplasm] + H+ [cytoplasm] + L-lysine [cytoplasm] | several | - | - | -
LYSt2rpp: L-lysine reversible transport via proton symport, periplasmatic | H+ [periplasm] + L-lysine [periplasm] <-> H+ [cytoplasm] + L-lysine [cytoplasm] | several | - | - | -
LYSt3pp: L-lysine transport out via proton antiport (cytoplasm to extracellular), periplasmatic | H+ [periplasm] + L-lysine [cytoplasm] -> H+ [cytoplasm] + L-lysine [periplasm] | several | - | - | -
LYS_Ltex: L-lysine diffusion extracellular to periplasm | L-lysine [extracellular] <-> L-lysine [periplasm] | several | - | - | -
LYSabcpp: L-lysine transport via ABC system, periplasmatic | ATP [cytoplasm] + H2O [cytoplasm] + L-lysine [periplasm] -> ADP [cytoplasm] + H+ [cytoplasm] + L-lysine [cytoplasm] + phosphate [cytoplasm] | several | 3.6.3.21 | - | -
15DAPtpp: 1,5-Diaminopentane (cadaverine) export, periplasmatic | 1,5-Diaminopentane [cytoplasm] -> 1,5-Diaminopentane [periplasm] | several | - | - | -
26DAP_Mtex: meso-2,6-Diaminoheptanedioate diffusion extracellular to periplasm | meso-2,6-Diaminoheptanedioate [extracellular] <-> meso-2,6-Diaminoheptanedioate [periplasm] | several | - | - | -
26DAPt2rpp: meso-2,6-Diaminoheptanedioate transport via proton symport, reversible, periplasmatic | meso-2,6-Diaminoheptanedioate [periplasm] + H+ [periplasm] <-> meso-2,6-Diaminoheptanedioate [cytoplasm] + H+ [cytoplasm] | several | - | - | -
2HYOXPLACtex: 2-Hydroxyphenylacetate diffusion extracellular to periplasm | 2-Hydroxyphenylacetate [extracellular] <-> 2-Hydroxyphenylacetate [periplasm] | several | - | - | -
2HYOXPLACt2rpp: 2-Hydroxyphenylacetate transport in via proton symport reversible, periplasmatic | 2-Hydroxyphenylacetate [periplasm] + H+ [periplasm] <-> 2-Hydroxyphenylacetate [cytoplasm] + H+ [cytoplasm] | several | - | - | -
34DHPHAtex: (3,4-dihydroxyphenyl)acetate diffusion extracellular to periplasm | (3,4-dihydroxyphenyl)acetate [extracellular] <-> (3,4-dihydroxyphenyl)acetate [periplasm] | several | - | - | -
34DHPHAt2rpp: (3,4-dihydroxyphenyl)acetate transport in via proton symport reversible, periplasmatic | (3,4-dihydroxyphenyl)acetate [periplasm] + H+ [periplasm] <-> (3,4-dihydroxyphenyl)acetate [cytoplasm] + H+ [cytoplasm] | several | - | - | -
3HPHACtex: 3-Hydroxyphenylacetate diffusion extracellular to periplasm | 3-Hydroxyphenylacetate [extracellular] <-> 3-Hydroxyphenylacetate [periplasm] | several | - | - | -
33HPHACt2rpp: 3-Hydroxyphenylacetate transport in via proton symport reversible, periplasmatic | 3-Hydroxyphenylacetate [periplasm] + H+ [periplasm] <-> 3-Hydroxyphenylacetate [cytoplasm] + H+ [cytoplasm] | several | - | - | -
4ABUTtex: 4-Aminobutanoate diffusion extracellular to periplasm | 4-Aminobutanoate [extracellular] <-> 4-Aminobutanoate [periplasm] | several | - | - | -
ABUTt2rpp: Transport of 4-Aminobutyrate  via Proton Symport, Reversible, periplasmatic | 4-Aminobutanoate [periplasm] + H+ [periplasm] <-> 4-Aminobutanoate [cytoplasm] + H+ [cytoplasm] | several | - | - | -
4HOXPACDtex: (4-hydroxyphenyl)acetaldehyde diffusion extracellular to periplasm | (4-hydroxyphenyl)acetaldehyde [extracellular] <-> (4-hydroxyphenyl)acetaldehyde [periplasm] | several | - | - | -
4HOXPACDt2rpp: (4-hydroxyphenyl)acetaldehyde transport in via proton symport reversible, periplasmatic | (4-hydroxyphenyl)acetaldehyde [periplasm] + H+ [periplasm] <-> (4-hydroxyphenyl)acetaldehyde [cytoplasm] + H+ [cytoplasm] | several | - | - | -
5ASAtex: 5-aminosalicylic acid (Mesalamine) diffusion extracellular to periplasm | 5-Aminosalicylic Acid (Mesalamine) [extracellular] <-> 5-Aminosalicylic Acid (Mesalamine) [periplasm] | several | - | - | -
5ASAppp: 5-aminosalicylic acid permease, periplasmatic | 5-Aminosalicylic Acid (Mesalamine) [periplasm] <-> 5-Aminosalicylic Acid (Mesalamine) [cytoplasm] | several | - | - | -
5FURAtex: 5-Fluorouracil diffusion extracellular to periplasm | 5-Fluorouracil [extracellular] <-> 5-Fluorouracil [periplasm] | several | - | - | -
5FURAtpp: 5-Fluorouracil transport via Faciliated Diffusion, periplasmatic | 5-Fluorouracil [periplasm] <-> 5-Fluorouracil [cytoplasm] | several | - | - | -
7A_CZPtex: 7-Aminoclonazepam diffusion extracellular to periplasm | 7-Aminoclonazepam [extracellular] <-> 7-Aminoclonazepam [periplasm] | several | - | - | -
ABTtex: L-arabinitol diffusion extracellular to periplasm | L-arabinitol [extracellular] <-> L-arabinitol [periplasm] | several | - | - | -
ABT_Lt2pp: L-Arabitol Transport in via Proton Symporter, periplasmatic | L-arabinitol [periplasm] + H+ [periplasm] <-> L-arabinitol [cytoplasm] + H+ [cytoplasm] | several | - | - | -
AC5ASAppp: N-Acetyl-5-Aminosalicylic Acid permease, periplasmatic | N-Acetyl-5-Aminosalicylic Acid [cytoplasm] <-> N-Acetyl-5-Aminosalicylic Acid [periplasm] | several | - | - | -
AC5ASAtex: N-Acetyl-5-Aminosalicylic Acid diffusion extracellular to periplasm | N-Acetyl-5-Aminosalicylic Acid [extracellular] <-> N-Acetyl-5-Aminosalicylic Acid [periplasm] | several | - | - | -
ACALDtex: acetaldehyde diffusion extracellular to periplasm | Acetaldehyde [extracellular] <-> Acetaldehyde [periplasm] | several | - | - | -
ACALDtpp: Acetaldehyde Reversible Transport, periplasmatic | Acetaldehyde [periplasm] <-> Acetaldehyde [cytoplasm] | several | - | - | -
ACGAMtex: N-acetyl-D-glucosamine diffusion extracellular to periplasm | N-acetyl-D-glucosamine [extracellular] <-> N-acetyl-D-glucosamine [periplasm] | several | - | - | -
ACGAptspp: N-Acetyl-D-glucosamine transport via PEP:Pyr PTS, periplasmatic | N-acetyl-D-glucosamine [periplasm] + Phosphoenolpyruvate [cytoplasm] -> N-acetyl-D-glucosamine 6-phosphate(2-) [cytoplasm] + Pyruvate [cytoplasm] | several | - | - | -
ACISNZDppp: N-Acetylisoniazid permease, periplasmatic | N-Acetylisoniazid [cytoplasm] <-> N-Acetylisoniazid [periplasm] | several | - | - | -
ACISNZDtex: N-Acetylisoniazid diffusion extracellular to periplasm | N-Acetylisoniazid [extracellular] <-> N-Acetylisoniazid [periplasm] | several | - | - | -
ACTN_Rtex: (R)-Acetoin diffusion extracellular to periplasm | (R)-Acetoin [extracellular] <-> (R)-Acetoin [periplasm] | several | - | - | -
ACTNdiffpp: R acetoin diffusion, periplasmatic | (R)-Acetoin [periplasm] <-> (R)-Acetoin [cytoplasm] | several | - | - | -
ACtex: acetate diffusion extracellular to periplasm | Acetate [extracellular] <-> Acetate [periplasm] | several | - | - | -
ACtrpp: acetate transporter, periplasmatic | Acetate [periplasm] <-> Acetate [cytoplasm] | several | - | - | -
ADNtex: Adenosine diffusion extracellular to periplasm | Adenosine [extracellular] <-> Adenosine [periplasm] | several | - | - | -
ADNCNT3tcpp: Adenosine Transport Cnt3, periplasmatic | Adenosine [periplasm] + H+ [periplasm] <-> Adenosine [cytoplasm] + H+ [cytoplasm] | several | - | - | -
ADOCBLtex: Adenosylcobalamin diffusion extracellular to periplasm | Adenosylcobalamin [extracellular] <-> Adenosylcobalamin [periplasm] | several | - | - | -
ADOCBLabcpp: Adenosylcobalamin transport via ABC system, periplasmatic | Adenosylcobalamin [periplasm] + ATP [cytoplasm] + H2O [cytoplasm] -> Adenosylcobalamin [cytoplasm] + ADP [cytoplasm] + H+ [cytoplasm] + phosphate [cytoplasm] | several | - | - | -
CBLTDepp: Release of B12 by SIMPle Diffusion, periplasmatic | Adenosylcobalamin [cytoplasm] -> Adenosylcobalamin [periplasm] | several | - | - | -
AKGtex: 2-Oxoglutarate diffusion extracellular to periplasm | 2-Oxoglutarate [extracellular] <-> 2-Oxoglutarate [periplasm] | several | - | - | -
AKGt2rpp: 2-oxoglutarate reversible transport via symport, periplasmatic | 2-Oxoglutarate [periplasm] + H+ [periplasm] <-> 2-Oxoglutarate [cytoplasm] + H+ [cytoplasm] | several | - | - | -
ALAASPtex: L-alanyl-L-aspartate diffusion extracellular to periplasm | L-alanyl-L-aspartate [extracellular] <-> L-alanyl-L-aspartate [periplasm] | several | - | - | -
ALAASPabcpp: L-alanyl-L-aspartate transport via ABC system, periplasmatic | L-alanyl-L-aspartate [periplasm] + ATP [cytoplasm] + H2O [cytoplasm] -> ADP [cytoplasm] + L-alanyl-L-aspartate [cytoplasm] + H+ [cytoplasm] + phosphate [cytoplasm] | several | - | - | -
ALAGLNtex: L-alanyl-L-glutamine diffusion extracellular to periplasm | L-alanyl-L-glutamine [extracellular] <-> L-alanyl-L-glutamine [periplasm] | several | - | - | -
ALAGLNabcpp: L-alanyl-L-glutamine transport via ABC system, periplasmatic | L-alanyl-L-glutamine [periplasm] + ATP [cytoplasm] + H2O [cytoplasm] -> ADP [cytoplasm] + L-alanyl-L-glutamine [cytoplasm] + H+ [cytoplasm] + phosphate [cytoplasm] | several | - | - | -
ALAGLUtex: L-alanyl-L-glutamate diffusion extracellular to periplasm | L-alanyl-L-glutamate [extracellular] <-> L-alanyl-L-glutamate [periplasm] | several | - | - | -
ALAGLUabcpp: L-alanyl-L-glutamate transport via ABC system, periplasmatic | L-alanyl-L-glutamate [periplasm] + ATP [cytoplasm] + H2O [cytoplasm] -> ADP [cytoplasm] + L-alanyl-L-glutamate [cytoplasm] + H+ [cytoplasm] + phosphate [cytoplasm] | several | - | - | -
ALAGLYtex: L-alanylglycine diffusion extracellular to periplasm | L-alanylglycine [extracellular] <-> L-alanylglycine [periplasm] | several | - | - | -
ALAGLYabcpp: L-alanylglycine transport via ABC system, periplasmatic | L-alanylglycine [periplasm] + ATP [cytoplasm] + H2O [cytoplasm] -> ADP [cytoplasm] + L-alanylglycine [cytoplasm] + H+ [cytoplasm] + phosphate [cytoplasm] | several | - | - | -
ALAHIStex: L-alanyl-L-histidine diffusion extracellular to periplasm | L-alanyl-L-histidine [extracellular] <-> L-alanyl-L-histidine [periplasm] | several | - | - | -
ALAHISabcpp: L-alanyl-L-histidine transport via ABC system, periplasmatic | L-alanyl-L-histidine [periplasm] + ATP [cytoplasm] + H2O [cytoplasm] -> ADP [cytoplasm] + L-alanyl-L-histidine [cytoplasm] + H+ [cytoplasm] + phosphate [cytoplasm] | several | - | - | -
ALALEUtex: L-alanyl-L-leucine diffusion extracellular to periplasm | L-alanyl-L-leucine [extracellular] <-> L-alanyl-L-leucine [periplasm] | several | - | - | -
ALALEUabcpp: L-alanyl-L-leucine transport via ABC system, periplasmatic | L-alanyl-L-leucine [periplasm] + ATP [cytoplasm] + H2O [cytoplasm] -> ADP [cytoplasm] + L-alanyl-L-leucine [cytoplasm] + H+ [cytoplasm] + phosphate [cytoplasm] | several | - | - | -
ALATHRtex: L-alanyl-L-threonine diffusion extracellular to periplasm | L-alanyl-L-threonine [extracellular] <-> L-alanyl-L-threonine [periplasm] | several | - | - | -
ALATHRabcpp: L-alanyl-L-threonine transport via ABC system, periplasmatic | L-alanyl-L-threonine [periplasm] + ATP [cytoplasm] + H2O [cytoplasm] -> ADP [cytoplasm] + L-alanyl-L-threonine [cytoplasm] + H+ [cytoplasm] + phosphate [cytoplasm] | several | - | - | -
ALA_Dtex: D-alanine diffusion extracellular to periplasm | D-alanine [extracellular] <-> D-alanine [periplasm] | several | - | - | -
DALAt2rpp: D-Alanine Transport via Proton Symport, periplasmatic | D-alanine [periplasm] + H+ [periplasm] <-> D-alanine [cytoplasm] + H+ [cytoplasm] | several | - | - | -
ALA_Ltex: L-alanine diffusion extracellular to periplasm | L-alanine [extracellular] <-> L-alanine [periplasm] | several | - | - | -
ALAt2rpp: L-Alanine Reversible Transport via Proton Symport, periplasmatic | L-alanine [periplasm] + H+ [periplasm] <-> L-alanine [cytoplasm] + H+ [cytoplasm] | several | - | - | -
ALLTNtex: Allantoin diffusion extracellular to periplasm | Allantoin [extracellular] <-> Allantoin [periplasm] | several | - | - | -
ALLTNt2rpp: Allatoin transport in via proton symport, periplasmatic | Allantoin [periplasm] + H+ [periplasm] <-> Allantoin [cytoplasm] + H+ [cytoplasm] | several | - | - | -
ANZPtex: 7-Amino Nitrozepam diffusion extracellular to periplasm | 7-Amino Nitrozepam [extracellular] <-> 7-Amino Nitrozepam [periplasm] | several | - | - | -
ARABTTRtex: Arabinotriose diffusion extracellular to periplasm | Arabinotriose [extracellular] <-> Arabinotriose [periplasm] | several | - | - | -
ARAB_Ltex: L-arabinose diffusion extracellular to periplasm | L-arabinose [extracellular] <-> L-arabinose [periplasm] | several | - | - | -
ARBabcpp: L-arabinose transport via ABC system, periplasmatic | L-arabinose [periplasm] + ATP [cytoplasm] + H2O [cytoplasm] -> ADP [cytoplasm] + L-arabinose [cytoplasm] + H+ [cytoplasm] + phosphate [cytoplasm] | several | 3.6.3.17 | - | -
ARBTtex: Arbutin diffusion extracellular to periplasm | Arbutin [extracellular] <-> Arbutin [periplasm] | several | - | - | -
ARBTptspp: arbutin transport via PEP:Pyr PTS, periplasmatic | Arbutin [periplasm] + Phosphoenolpyruvate [cytoplasm] -> Arbutin 6-phosphate [cytoplasm] + Pyruvate [cytoplasm] | several | - | - | -
ARG_Ltex: L-arginine diffusion extracellular to periplasm | L-arginine [extracellular] <-> L-arginine [periplasm] | several | - | - | -
ARGabcpp: L-arginine transport via ABC system, periplasmatic | L-arginine [periplasm] + ATP [cytoplasm] + H2O [cytoplasm] -> ADP [cytoplasm] + L-arginine [cytoplasm] + H+ [cytoplasm] + phosphate [cytoplasm] | several | 3.6.3.21 | - | -
r1667pp: Y+Lat2 Utilized Transport, periplasmatic | L-arginine [periplasm] + Ornithine [cytoplasm] <-> L-arginine [cytoplasm] + Ornithine [periplasm] | several | - | - | -
ORNabcpp: ornithine transport via ABC system, periplasmatic | ATP [cytoplasm] + H2O [cytoplasm] + Ornithine [periplasm] -> ADP [cytoplasm] + H+ [cytoplasm] + Ornithine [cytoplasm] + phosphate [cytoplasm] | several | 3.6.3.21 | - | -
ORNtex: Ornithine diffusion extracellular to periplasm | Ornithine [extracellular] <-> Ornithine [periplasm] | several | - | - | -
ASN_Ltex: L-asparagine diffusion extracellular to periplasm | L-asparagine [extracellular] <-> L-asparagine [periplasm] | several | - | - | -
ASNt2rpp: L-asparagine reversible transport via proton symport, periplasmatic | L-asparagine [periplasm] + H+ [periplasm] <-> L-asparagine [cytoplasm] + H+ [cytoplasm] | several | - | - | -
ASO3tex: arsenite diffusion extracellular to periplasm | arsenite [extracellular] <-> arsenite [periplasm] | several | - | - | -
ASO3tpp: arsenite transport via diffusion, periplasmatic | arsenite [periplasm] <-> arsenite [cytoplasm] | several | - | - | -
ASO4tex: arsenate diffusion extracellular to periplasm | arsenate [extracellular] <-> arsenate [periplasm] | several | - | - | -
ASO4tpp: Arsenate transport via permease, periplasmatic | arsenate [periplasm] <-> arsenate [cytoplasm] | several | - | - | -
ASP_Ltex: L-aspartate diffusion extracellular to periplasm | L-aspartate [extracellular] <-> L-aspartate [periplasm] | several | - | - | -
ASPabcpp: L-aspartate transport via ABC system, periplasmatic | L-aspartate [periplasm] + ATP [cytoplasm] + H2O [cytoplasm] -> ADP [cytoplasm] + L-aspartate [cytoplasm] + H+ [cytoplasm] + phosphate [cytoplasm] | several | 3.6.3.21 | - | -
ASPt2_2ipp: Aspartate transport via proton symport (2 H) irreversible, periplasmatic | L-aspartate [periplasm] + 2 H+ [periplasm] -> L-aspartate [cytoplasm] + 2 H+ [cytoplasm] | several | - | - | -
ASPt2_3pp: L-asparate transport via proton symport (3 H), periplasmatic | L-aspartate [periplasm] + 3 H+ [periplasm] -> L-aspartate [cytoplasm] + 3 H+ [cytoplasm] | several | - | - | -
BHBtex: (R)-3-hydroxybutyrate diffusion extracellular to periplasm | (R)-3-hydroxybutyrate [extracellular] <-> (R)-3-hydroxybutyrate [periplasm] | several | - | - | -
BHBtppp: Transport of (R)-3-hydroxybutanoate [extraorganism-cytosol](passive), periplasmatic | (R)-3-hydroxybutyrate [periplasm] <-> (R)-3-hydroxybutyrate [cytoplasm] | several | - | - | -
BTD_RRtex: R 2 3 Butanediol diffusion extracellular to periplasm | R R 2 3 Butanediol [extracellular] <-> R R 2 3 Butanediol [periplasm] | several | - | - | -
BTDt1_RRpp: R R butanediol transport inout via diffusion reversible, periplasmatic | R R 2 3 Butanediol [cytoplasm] <-> R R 2 3 Butanediol [periplasm] | several | - | - | -
BUTSO3tex: butanesulfonate diffusion extracellular to periplasm | butanesulfonate [extracellular] <-> butanesulfonate [periplasm] | several | - | - | -
BUTSO3abcpp: butanesulfonate transport via ABC system, periplasmatic | ATP [cytoplasm] + butanesulfonate [periplasm] + H2O [cytoplasm] -> ADP [cytoplasm] + butanesulfonate [cytoplasm] + H+ [cytoplasm] + phosphate [cytoplasm] | several | - | - | -
BZAMt2rpp: Benzamide transport via proton symport, periplasm | Benzamide [periplasm] + H+ [periplasm] <-> Benzamide [cytoplasm] + H+ [cytoplasm] | several | - | - | -
BZtepp: beta-glucuronidase reaction product export Benzoate, periplasmatic | benzoate [cytoplasm] -> benzoate [periplasm] | several | - | - | -
BZtex: benzoate diffusion extracellular to periplasm | benzoate [extracellular] <-> benzoate [periplasm] | several | - | - | -
C02528tex: chenodeoxycholate diffusion extracellular to periplasm | chenodeoxycholate [extracellular] <-> chenodeoxycholate [periplasm] | several | - | - | -
CA2tex: calcium(2+) diffusion extracellular to periplasm | calcium(2+) [extracellular] <-> calcium(2+) [periplasm] | several | 3.6.3.8 | - | -
CAt4ipp: Calcium transport via proton antiport, irreversible, periplasmatic | calcium(2+) [periplasm] + H+ [cytoplasm] -> calcium(2+) [cytoplasm] + H+ [periplasm] | several | - | - | -
CBL1tex: Cob(I)alamin diffusion extracellular to periplasm | Cob(I)alamin [extracellular] <-> Cob(I)alamin [periplasm] | several | - | - | -
CBL1abcpp: Cob(1)alamin transport via ABC system, periplasmatic | ATP [cytoplasm] + Cob(I)alamin [periplasm] + H2O [cytoplasm] -> ADP [cytoplasm] + Cob(I)alamin [cytoplasm] + H+ [cytoplasm] + phosphate [cytoplasm] | several | 3.6.3.33 | - | -
CBl1tepp: Cobalamin secretion, periplasmatic | Cob(I)alamin [cytoplasm] -> Cob(I)alamin [periplasm] | several | - | - | -
CBL2tex: Cob(II)alamin diffusion extracellular to periplasm | Cob(II)alamin [extracellular] <-> Cob(II)alamin [periplasm] | several | - | - | -
CBL2abcpp: Cob(II)alamin transport via ABC system, periplasmatic | ATP [cytoplasm] + Cob(II)alamin [periplasm] + H2O [cytoplasm] -> ADP [cytoplasm] + Cob(II)alamin [cytoplasm] + H+ [cytoplasm] + phosphate [cytoplasm] | several | - | - | -
CD2abc1pp: cadmium transport out via ABC system, periplasmatic | ATP [cytoplasm] + Cadmium [cytoplasm] + H2O [cytoplasm] -> ADP [cytoplasm] + Cadmium [periplasm] + H+ [cytoplasm] + phosphate [cytoplasm] | several | - | - | -
CD2tex: Cadmium diffusion extracellular to periplasm | Cadmium [extracellular] <-> Cadmium [periplasm] | several | - | - | -
CELLBtex: cellobiose diffusion extracellular to periplasm | cellobiose [extracellular] <-> cellobiose [periplasm] | several | - | - | -
CELBptspp: cellobiose transport via PEPPyr PTS, periplasmatic | cellobiose [periplasm] + Phosphoenolpyruvate [cytoplasm] -> 6-Phospho-beta-D-glucosyl-(1,4)-D-glucose [cytoplasm] + Pyruvate [cytoplasm] | several | - | - | -
CGLYtex: L-cysteinylglycine diffusion extracellular to periplasm | L-cysteinylglycine [extracellular] <-> L-cysteinylglycine [periplasm] | several | - | - | -
CGLYabcpp: L-cysteinylglycine transport via ABC system, periplasmatic | ATP [cytoplasm] + L-cysteinylglycine [periplasm] + H2O [cytoplasm] -> ADP [cytoplasm] + L-cysteinylglycine [cytoplasm] + H+ [cytoplasm] + phosphate [cytoplasm] | several | - | - | -
CHLPHNCLtex: Chloramphenicol diffusion extracellular to periplasm | Chloramphenicol [extracellular] <-> Chloramphenicol [periplasm] | several | - | - | -
CHOLATEtex: Cholate diffusion extracellular to periplasm | Cholate [extracellular] <-> Cholate [periplasm] | several | - | - | -
CHOLtex: Choline diffusion extracellular to periplasm | Choline [extracellular] <-> Choline [periplasm] | several | - | - | -
CHLt2rpp: choline transport via proton symport, reversible, periplasmatic | Choline [periplasm] + H+ [periplasm] <-> Choline [cytoplasm] + H+ [cytoplasm] | several | - | - | -
CITtex: Citrate diffusion extracellular to periplasm | Citrate [extracellular] <-> Citrate [periplasm] | several | - | - | -
CITt2pp: citrate transport in via proton symport, periplasmatic | Citrate [periplasm] + H+ [periplasm] -> Citrate [cytoplasm] + H+ [cytoplasm] | several | - | - | -
FEDCabcpp: iron (III) dicitrate transport via ABC system, periplasmatic | ATP [cytoplasm] + 2 Citrate [periplasm] + Fe3+ [periplasm] + H2O [cytoplasm] -> ADP [cytoplasm] + 2 Citrate [cytoplasm] + Fe3+ [cytoplasm] + H+ [cytoplasm] + phosphate [cytoplasm] | several | - | - | -
CLtex: Chloride diffusion extracellular to periplasm | Chloride [extracellular] <-> Chloride [periplasm] | several | - | - | -
r2137pp: Major Facilitator(MFS) TCDB:2.A.1.14.6, periplasmatic | Chloride [periplasm] <-> Chloride [cytoplasm] | several | - | - | -
CO2tex: carbon dioxide diffusion extracellular to periplasm | CO2 [extracellular] <-> CO2 [periplasm] | several | - | - | -
CO2tpp: CO2 Transporter via Diffusion, periplasmatic | CO2 [periplasm] <-> CO2 [cytoplasm] | several | - | - | -
COBALT2tex: Co2+ diffusion extracellular to periplasm | Co2+ [extracellular] <-> Co2+ [periplasm] | several | - | - | -
COBALTt5pp: cobalt transport in/out via permease (no H+), periplasmatic | Co2+ [cytoplasm] <-> Co2+ [periplasm] | several | - | - | -
CSNtex: cytosine diffusion extracellular to periplasm | cytosine [extracellular] <-> cytosine [periplasm] | several | - | - | -
CSNt2pp: cytosine transport in via proton symport, periplasmatic | cytosine [periplasm] + H+ [periplasm] -> cytosine [cytoplasm] + H+ [cytoplasm] | several | - | - | -
CU2tex: Cu2+ diffusion extracellular to periplasm | Cu2+ [extracellular] <-> Cu2+ [periplasm] | several | - | - | -
Cuabcpp: Copper transport via ABC system, periplasmatic | ATP [cytoplasm] + Cu2+ [periplasm] + H2O [cytoplasm] -> ADP [cytoplasm] + Cu2+ [cytoplasm] + H+ [cytoplasm] + phosphate [cytoplasm] | several | - | - | -
Cut1pp: Copper export via ATPase, periplasmatic | ATP [cytoplasm] + Cu2+ [cytoplasm] + H2O [cytoplasm] -> ADP [cytoplasm] + Cu2+ [periplasm] + H+ [cytoplasm] + phosphate [cytoplasm] | several | - | - | -
CYTDtex: Cytidine diffusion extracellular to periplasm | Cytidine [extracellular] <-> Cytidine [periplasm] | several | - | - | -
CYTDt2rpp: Cytidine Transport in via Proton Symport, Reversible, periplasmatic | Cytidine [periplasm] + H+ [periplasm] <-> Cytidine [cytoplasm] + H+ [cytoplasm] | several | - | - | -
CZPtex: Clonazepam diffusion extracellular to periplasm | Clonazepam [extracellular] <-> Clonazepam [periplasm] | several | - | - | -
DACTt3pp: diacetyl transport out via proton antiport, periplasmatic | Diacetyl [cytoplasm] + H+ [periplasm] -> Diacetyl [periplasm] + H+ [cytoplasm] | several | - | - | -
DIACTtex: Diacetyl diffusion extracellular to periplasm | Diacetyl [extracellular] <-> Diacetyl [periplasm] | several | - | - | -
DAD_2tex: 2-deoxyadenosine diffusion extracellular to periplasm | 2-deoxyadenosine [extracellular] <-> 2-deoxyadenosine [periplasm] | several | - | - | -
DADNt2rpp: deoxyadenosine transport in via proton symport reversible, periplasmatic | 2-deoxyadenosine [periplasm] + H+ [periplasm] <-> 2-deoxyadenosine [cytoplasm] + H+ [cytoplasm] | several | - | - | -
DCHACtex: deoxycholic acid diffusion extracellular to periplasm | deoxycholic acid [extracellular] <-> deoxycholic acid [periplasm] | several | - | - | -
DCYTtex: Deoxycytidine diffusion extracellular to periplasm | Deoxycytidine [extracellular] <-> Deoxycytidine [periplasm] | several | - | - | -
DCYTt2rpp: deoxycytidine transport in via proton symport reversible, periplasmatic | Deoxycytidine [periplasm] + H+ [periplasm] <-> Deoxycytidine [cytoplasm] + H+ [cytoplasm] | several | - | - | -
DFDCYTDtex: Gemcitabine diffusion extracellular to periplasm | Gemcitabine [extracellular] <-> Gemcitabine [periplasm] | several | - | - | -
DFDCYTDDepp: Cytidine Deaminase (Gemcitabine), periplasmatic | Gemcitabine + H2O + H+ -> 2,2-Difluorodeoxyuridine + Ammonium | periplasm | - | - | -
DFDURItex: 2,2-Difluorodeoxyuridine diffusion extracellular to periplasm | 2,2-Difluorodeoxyuridine [extracellular] <-> 2,2-Difluorodeoxyuridine [periplasm] | several | - | - | -
DGCHOLtex: glycochenodeoxycholate diffusion extracellular to periplasm | glycochenodeoxycholate [extracellular] <-> glycochenodeoxycholate [periplasm] | several | - | - | -
DGSNtex: Deoxyguanosine diffusion extracellular to periplasm | Deoxyguanosine [extracellular] <-> Deoxyguanosine [periplasm] | several | - | - | -
DGSNt2pp: deoxyguanosine transport in via proton symport, periplasmatic | Deoxyguanosine [periplasm] + H+ [periplasm] -> Deoxyguanosine [cytoplasm] + H+ [cytoplasm] | several | - | - | -
DHCINNMtex: 2,3-dihydroxicinnamic acid diffusion extracellular to periplasm | 2,3-dihydroxicinnamic acid [extracellular] <-> 2,3-dihydroxicinnamic acid [periplasm] | several | - | - | -
DHCINNMt2rpp: 2,3-dihydroxicinnamic acid transport in via proton symport reversible, periplasmatic | 2,3-dihydroxicinnamic acid [periplasm] + H+ [periplasm] <-> 2,3-dihydroxicinnamic acid [cytoplasm] + H+ [cytoplasm] | several | - | - | -
DHPPPNtex: 3-(2,3-Dihydroxyphenyl)propanoate diffusion extracellular to periplasm | 3-(2,3-Dihydroxyphenyl)propanoate [extracellular] <-> 3-(2,3-Dihydroxyphenyl)propanoate [periplasm] | several | - | - | -
DHPPPNt2rpp: 3-(2,3-Dihydroxyphenyl)propanoate transport in via proton symport reversible, periplasmatic | 3-(2,3-Dihydroxyphenyl)propanoate [periplasm] + H+ [periplasm] <-> 3-(2,3-Dihydroxyphenyl)propanoate [cytoplasm] + H+ [cytoplasm] | several | - | - | -
DINtex: Deoxyinosine diffusion extracellular to periplasm | Deoxyinosine [extracellular] <-> Deoxyinosine [periplasm] | several | - | - | -
DINSt2pp: deoxyinosine transport in via proton symport, periplasmatic | Deoxyinosine [periplasm] + H+ [periplasm] -> Deoxyinosine [cytoplasm] + H+ [cytoplasm] | several | - | - | -
DRIBtex: 2-deoxy-D-ribose diffusion extracellular to periplasm | 2-deoxy-D-ribose [extracellular] <-> 2-deoxy-D-ribose [periplasm] | several | - | - | -
DRIBabcpp: Deoxyribose transport via ABC system, periplasmatic | ATP [cytoplasm] + 2-deoxy-D-ribose [periplasm] + H2O [cytoplasm] -> ADP [cytoplasm] + 2-deoxy-D-ribose [cytoplasm] + H+ [cytoplasm] + phosphate [cytoplasm] | several | - | - | -
DURItex: Deoxyuridine diffusion extracellular to periplasm | Deoxyuridine [extracellular] <-> Deoxyuridine [periplasm] | several | - | - | -
DURIt2pp: deoxyuridine transport in via proton symport, periplasmatic | Deoxyuridine [periplasm] + H+ [periplasm] -> Deoxyuridine [cytoplasm] + H+ [cytoplasm] | several | - | - | -
ETHAtex: etha[c] diffusion extracellular to periplasm | Ethanolamine [extracellular] <-> Ethanolamine [periplasm] | several | - | - | -
ETHAt2pp: Ethanolamine transport in via proton symport, periplasmatic | Ethanolamine [periplasm] + H+ [periplasm] -> Ethanolamine [cytoplasm] + H+ [cytoplasm] | several | - | - | -